Thiamine metabolism in an organism or community that the file does not name
Subsystem of Aliivibrio_sp_A13_bc59_testmultiplegenomes (TheMEMOLab/SalmonMicrobialGenomeAtlas_SMGA), a genome-scale metabolic model of an organism or community that the file does not name. It holds 10 reactions and 10 genes.
The model file names no subsystems; reactions are grouped by the subsystem or pathway that their identifiers have in BiGG, VMH, KEGG or MetaCyc, so a group may be only a fragment of its pathway.

reaction | equation | compartment | EC | gene rule | PMID
R_rxn01537: Thiamin hydrolase | H2O + Thiamin -> H+ + 4-Amino-5-hydroxymethyl-2-methylpyrimidine + 4-Methyl-5-(2-hydroxyethyl)-thiazole | cytosol | 3.5.99.2 | Aliivibrio_sp._A13_bc59__testmultiplegenomes.RAST.CDS.3645 or Aliivibrio_sp._A13_bc59__testmultiplegenomes.RAST.CDS.3646 | -
R_rxn02484: ATP 4 amino 5 hydroxymethyl 2 methylpyrimidine 5 phosphotransferase | ATP + 4-Amino-5-hydroxymethyl-2-methylpyrimidine -> H+ + ADP + 4-Amino-2-methyl-5-phosphomethylpyrimidine | cytosol | 2.7.1.49 | Aliivibrio_sp._A13_bc59__testmultiplegenomes.RAST.CDS.3641 | -
R_rxn03108: ATP 4 amino 2 methyl 5 phosphomethylpyrimidine phosphotransferase | ATP + H+ + 4-Amino-2-methyl-5-phosphomethylpyrimidine -> ADP + 2-Methyl-4-amino-5-hydroxymethylpyrimidine diphosphate | cytosol | 2.7.4.7 | Aliivibrio_sp._A13_bc59__testmultiplegenomes.RAST.CDS.3641 | -
R_rxn02305: 2 methyl 4 amino 5 hydroxymethylpyrimidine diphosphate 4 methyl 5 2 phosphoethyl thiazole 2 methyl 4 aminopyridine 5 methenyltransferase | 4-Methyl-5-(2-phosphoethyl)-thiazole + 2-Methyl-4-amino-5-hydroxymethylpyrimidine diphosphate -> Diphosphate + Thiamin monophosphate | cytosol | 2.5.1.3 | Aliivibrio_sp._A13_bc59__testmultiplegenomes.RAST.CDS.3648 or Aliivibrio_sp._A13_bc59__testmultiplegenomes.RAST.CDS.2354 | -
R_rxn00438: ATP thiamin phosphate phosphotransferase | ATP + H+ + Thiamin monophosphate -> ADP + Thiamine diphosphate | cytosol | 2.7.4.16 | Aliivibrio_sp._A13_bc59__testmultiplegenomes.RAST.CDS.278 | -
R_rxn23042: thiamine phosphate diphosphorylase | 2 H+ + 2-Methyl-4-amino-5-hydroxymethylpyrimidine diphosphate + 2-(2-Carboxy-4-methylthiazol-5-yl)ethyl phosphate -> Diphosphate + CO2 + Thiamin monophosphate | cytosol | 2.5.1.3 | Aliivibrio_sp._A13_bc59__testmultiplegenomes.RAST.CDS.2354 or Aliivibrio_sp._A13_bc59__testmultiplegenomes.RAST.CDS.3648 | -
R_rxn20643: thiC gene name | S-Adenosyl-L-methionine + 5-amino-1-(5-phospho-D-ribosyl)imidazole <-> H+ + L-Methionine + Formate + 4-Amino-2-methyl-5-phosphomethylpyrimidine + 5'-Deoxyadenosine + Carbon monoxide | cytosol | 4.1.99.17 | Aliivibrio_sp._A13_bc59__testmultiplegenomes.RAST.CDS.2353 | -
R_rxn03075: ATP 4 methyl 5 2 hydroxyethyl thiazole 2 phosphotransferase | ATP + 4-Methyl-5-(2-hydroxyethyl)-thiazole -> H+ + ADP + 4-Methyl-5-(2-phosphoethyl)-thiazole | cytosol | 2.7.1.50 | Aliivibrio_sp._A13_bc59__testmultiplegenomes.RAST.CDS.3647 | -
R_rxn01538: ATP thiamine phosphotransferase | ATP + Thiamin -> H+ + ADP + Thiamin monophosphate | cytosol | 2.7.1.89 | Aliivibrio_sp._A13_bc59__testmultiplegenomes.RAST.CDS.733 | -
R_rxn03909: 1 Deoxy D xylulose 5 phosphate pyruvate lyase carboxylating | H+ + Pyruvate + Glyceraldehyde 3-phosphate -> CO2 + 1-deoxy-D-xylulose 5-phosphate | cytosol | 2.2.1.7 | Aliivibrio_sp._A13_bc59__testmultiplegenomes.RAST.CDS.284 | -